NAD Metabolism in Ruminococcus gauvreauii DSM 19829
Subsystem of EMBL GEMs Ruminococcus gauvreauii DSM 19829, a genome-scale metabolic model of Ruminococcus gauvreauii DSM 19829. It holds 3 reactions and 3 genes.
The model file names no subsystems; reactions are grouped by the subsystem or pathway that their identifiers have in BiGG, VMH, KEGG or MetaCyc, so a group may be only a fragment of its pathway.

1. Nicotinate-mononucleotide adenylyltransferase (NADS2), EC 6.3.5.1
   ATP + Deamino-NAD+ + L-Glutamine + H2O -> AMP + L-Glutamate + H+ + NAD+ + Diphosphate  (cytosol)
   Genes: WP_028528682.1

2. Nicotinamide ribonucleotide phosphohydrolase (NMNHYD), EC 3.1.3.5
   H2O + NMN -> Phosphate + N Ribosylnicotinamide C11H15N2O5  (cytosol)
   Genes: WP_049898056.1

3. Purine nucleoside phosphorylase (PNP), EC 2.4.2.1
   Phosphate + N Ribosylnicotinamide C11H15N2O5 <-> H+ + Nicotinamide + Alpha-D-Ribose 1-phosphate  (cytosol)
   Genes: WP_028527317.1